AGORA 1.03 Enterococcus cecorum DSM 20682 = ATCC 43198: Pyrimidine synthesis
Organism: Enterococcus cecorum DSM 20682 = ATCC 43198
24 reactions and 16 genes.

reaction | equation | compartment | EC | gene rule | PMID
CBPS: Carbamoyl-Phosphate Synthase (Glutamine-Hydrolysing) | 2 ATP + L-glutamine + H2O + Bicarbonate => 2 ADP + Carbamoyl phosphate + L-glutamate(1-) + 2 H+ + phosphate | cytosol | 6.3.5.5 | 1121864.3.peg.1599 or 1121864.3.peg.1600 | -
ASPCT: aspartate carbamoyltransferase | L-aspartate(1-) + Carbamoyl phosphate => N-Carbamoyl-L-aspartate + H+ + phosphate | cytosol | 2.1.3.2 | 1121864.3.peg.1602 | -
DHORTS: Dihydroorotase | (S)-dihydroorotate + H2O <=> N-Carbamoyl-L-aspartate + H+ | cytosol | 3.5.2.3 | 1121864.3.peg.1601 | -
CTPS2: CTP Synthase (Glutamine) | ATP + L-glutamine + H2O + UTP => ADP + CTP + L-glutamate(1-) + 2 H+ + phosphate | cytosol | 6.3.4.2 | 1121864.3.peg.2199 | -
DHORD2: dihydoorotic acid dehydrogenase (quinone8) | (S)-dihydroorotate + Ubiquinone-8 => Orotate + Ubiquinol-8 | cytosol | - | 1121864.3.peg.1597 or 1121864.3.peg.1598 | -
OROTPT: Orotidine-5-phosphate pyrophosphate phosphoribosyltransferase | Orotate + 5-Phospho-alpha-D-ribose 1-diphosphate => Orotidine 5-phosphate + Diphosphate | cytosol | - | 1121864.3.peg.1595 | -
OMPDC: Orotidine-5-Phosphate Decarboxylase | H+ + Orotidine 5-phosphate => CO2 + UMP | cytosol | 4.1.1.23 | 1121864.3.peg.1596 | -
DHORD5: dihydroorotic acid (menaquinone-8) | (S)-dihydroorotate + Menaquinone 8 => Menaquinol 8 + Orotate | cytosol | - | 1121864.3.peg.1597 or 1121864.3.peg.1598 | -
TMDK2: thymidine kinase GTPThymidine | GTP + Thymidine => dTMP + GDP + H+ | cytosol | - | - | -
URIK1: Uridine Kinase (ATP:Uridine) | ATP + Uridine => ADP + H+ + UMP | cytosol | 2.7.1.213, 2.7.1.48 | g.29600.CDS.1954 | -
URIK10: cytidine kinase (dCTP:Cytidine) | Cytidine + dCTP => CMP + dCDP + H+ | cytosol | - | g.29600.CDS.1954 | -
URIK11: cytidine kinase (dUTP:Cytidine) | Cytidine + dUTP => CMP + dUDP + H+ | cytosol | - | g.29600.CDS.1954 | -
URIK12: cytidine kinase (dATP:Cytidine) | Cytidine + dATP => CMP + dADP + H+ | cytosol | - | g.29600.CDS.1954 | -
URIK13: cytidine kinase (dGTP:Cytidine) | Cytidine + dGTP => CMP + dGDP + H+ | cytosol | - | g.29600.CDS.1954 | -
URIK14: cytidine kinase (dTTP:Cytidine) | Cytidine + dTTP => CMP + dTDP + H+ | cytosol | - | g.29600.CDS.1954 | -
URIK2: uridine kinase (GTP:Uridine) | GTP + Uridine => GDP + H+ + UMP | cytosol | 2.7.1.48 | g.29600.CDS.1954 | -
URIK3: Urik3 | ITP(3-) + Uridine => H+ + IDP(3-) + UMP | cytosol | 2.7.1.48 | g.29600.CDS.1954 | -
URIK4: uridine kinase (UTP:Uridine) | Uridine + UTP => H+ + UDP + UMP | cytosol | - | g.29600.CDS.1954 | -
URIK5: uridine kinase (dCTP:Uridine) | dCTP + Uridine => dCDP + H+ + UMP | cytosol | - | g.29600.CDS.1954 | -
URIK6: uridine kinase (dUTP:Uridine) | dUTP + Uridine => dUDP + H+ + UMP | cytosol | - | g.29600.CDS.1954 | -
URIK7: uridine kinase (dATP:Uridine) | dATP + Uridine => dADP + H+ + UMP | cytosol | - | g.29600.CDS.1954 | -
URIK8: uridine kinase (dGTP:Uridine) | dGTP + Uridine => dGDP + H+ + UMP | cytosol | - | g.29600.CDS.1954 | -
URIK9: uridine kinase (dTTP:Uridine) | dTTP + Uridine => dTDP + H+ + UMP | cytosol | - | g.29600.CDS.1954 | -
YUMPS: yUMP synthetase | alpha-D-Ribose 5-phosphate + uracil <=> H2O + Pseudouridine 5-phosphate | cytosol | - | (g.29600.CDS.2375 and g.29600.CDS.790) or (unknown gene and g.29600.CDS.2011 and g.29600.CDS.2305 and unknown genes and (g.29600.CDS.1790 or g.29600.CDS.106)) | -

Genes: 1121864.3.peg.1602, 1121864.3.peg.1599, 1121864.3.peg.1600, 1121864.3.peg.2199, 1121864.3.peg.1597, 1121864.3.peg.1598, 1121864.3.peg.1601, 1121864.3.peg.1596, 1121864.3.peg.1595, g.29600.CDS.1954, g.29600.CDS.2375, g.29600.CDS.790, g.29600.CDS.2011, g.29600.CDS.2305, g.29600.CDS.1790, g.29600.CDS.106